One subsystem of bin48.fa_assembly.RAST.mdl (vicru93/Community-scale-metabolic-modelling-in-AD), a genome-scale metabolic model of an organism or community that the file does not name: 25 reactions and 50 genes.
The model file names no subsystems; reactions are grouped by the subsystem or pathway that their identifiers have in BiGG, VMH, KEGG or MetaCyc, so a group may be only a fragment of its pathway.

1. 4-Hydroxybenzoate transport via proton symport
   H+ [extracellular space] + 4-Hydroxybenzoate [extracellular space] <-> H+ [cytosol] + 4-Hydroxybenzoate [cytosol]
   Genes: bin48.fa_assembly.RAST.CDS.942 and bin48.fa_assembly.RAST.CDS.942_mRNA
   MetaNetX MNXR105109

2. phosphate ABC transporter permease protein
   PPi [cytosol] + H+ [cytosol] -> PPi [extracellular space] + H+ [extracellular space]
   Genes: bin48.fa_assembly.RAST.CDS.2424_mRNA and bin48.fa_assembly.RAST.CDS.1700 and bin48.fa_assembly.RAST.CDS.2271_mRNA and bin48.fa_assembly.RAST.CDS.531_mRNA and bin48.fa_assembly.RAST.CDS.1700_mRNA and bin48.fa_assembly.RAST.CDS.2271 and bin48.fa_assembly.RAST.CDS.531 and bin48.fa_assembly.RAST.CDS.2424
   MetaNetX MNXR136581

3. Transport of cytidine, extracellular
   H+ [extracellular space] + Cytidine [extracellular space] <-> H+ [cytosol] + Cytidine [cytosol]
   Genes: bin48.fa_assembly.RAST.CDS.931_mRNA and bin48.fa_assembly.RAST.CDS.931
   MetaNetX MNXR97044

4. glycerol-3-phosphate transport in via proton symport
   H+ [extracellular space] + Glycerol-3-phosphate [extracellular space] <-> H+ [cytosol] + Glycerol-3-phosphate [cytosol]
   Genes: bin48.fa_assembly.RAST.CDS.473 and bin48.fa_assembly.RAST.CDS.473_mRNA
   MetaNetX MNXR100309

5. phosphate-transporting ATPase, EC 3.6.3.27, 7.3.2.1
   H2O [cytosol] + ATP [cytosol] + Phosphate [extracellular space] -> ADP [cytosol] + 2 Phosphate [cytosol] + H+ [cytosol]
   Genes: (bin48.fa_assembly.RAST.CDS.1083_mRNA and bin48.fa_assembly.RAST.CDS.1081 and bin48.fa_assembly.RAST.CDS.1082 and bin48.fa_assembly.RAST.CDS.1080 and bin48.fa_assembly.RAST.CDS.1080_mRNA and bin48.fa_assembly.RAST.CDS.1083 and bin48.fa_assembly.RAST.CDS.1081_mRNA and bin48.fa_assembly.RAST.CDS.1082_mRNA) or (bin48.fa_assembly.RAST.CDS.20 and bin48.fa_assembly.RAST.CDS.20_mRNA)
   MetaNetX MNXR102870

6. Maltose-ABC transport, EC 3.6.3.19, 3.6.3.18
   H2O [cytosol] + ATP [cytosol] + Maltose [extracellular space] -> ADP [cytosol] + Phosphate [cytosol] + H+ [cytosol] + Maltose [cytosol]
   Genes: bin48.fa_assembly.RAST.CDS.1991_mRNA and bin48.fa_assembly.RAST.CDS.1991

7. cadminum transport out via antiport
   H+ [extracellular space] + K+ [extracellular space] + Cd2+ [cytosol] <-> H+ [cytosol] + K+ [cytosol] + Cd2+ [extracellular space]
   Genes: bin48.fa_assembly.RAST.CDS.1554 and bin48.fa_assembly.RAST.CDS.1554_mRNA
   MetaNetX MNXR96498

8. magnesium transport in/out via permease (no H+), EC 1.A.35.-.-
   Mg [cytosol] <-> Mg [extracellular space]
   Genes: bin48.fa_assembly.RAST.CDS.1483 and bin48.fa_assembly.RAST.CDS.1483_mRNA
   MetaNetX MNXR101507

9. Vitamin ABC transport
   H2O [cytosol] + ATP [cytosol] + Vitamin B12 [extracellular space] -> ADP [cytosol] + Phosphate [cytosol] + H+ [cytosol] + Vitamin B12 [cytosol]
   Genes: bin48.fa_assembly.RAST.CDS.216 and bin48.fa_assembly.RAST.CDS.217
   MetaNetX MNXR125940

10. Uracil permease, EC 2.A.40.-.-
   H+ [extracellular space] + Uracil [extracellular space] <-> H+ [cytosol] + Uracil [cytosol]
   Genes: bin48.fa_assembly.RAST.CDS.1395_mRNA and bin48.fa_assembly.RAST.CDS.1395
   MetaNetX MNXR105148

11. cytochrome-c oxidase (2 protons translocated)
   0.5 O2 [cytosol] + 4 H+ [cytosol] + 3 Cytochrome c2+ [cytosol] <-> H2O [cytosol] + 2 H+ [extracellular space] + 3 Cytochrome c3+ [cytosol]
   Genes: bin48.fa_assembly.RAST.CDS.949_mRNA and bin48.fa_assembly.RAST.CDS.951_mRNA and bin48.fa_assembly.RAST.CDS.952 and bin48.fa_assembly.RAST.CDS.949 and bin48.fa_assembly.RAST.CDS.952_mRNA and bin48.fa_assembly.RAST.CDS.951
   MetaNetX MNXR137923

12. chloride (Cl-1) transport via diffusion (extracellular to periplasm)
   Cl- [extracellular space] <-> Cl- [cytosol]
   Genes: bin48.fa_assembly.RAST.CDS.920_mRNA and bin48.fa_assembly.RAST.CDS.920
   MetaNetX MNXR96797

13. Tetrathionate transport in via proton symport
   H+ [extracellular space] + Tetrathionate [extracellular space] <-> H+ [cytosol] + Tetrathionate [cytosol]
   MetaNetX MNXR135015

14. formate transport in via proton symport
   Formate [extracellular space] + H+ [extracellular space] <-> Formate [cytosol] + H+ [cytosol]
   MetaNetX MNXR99621

15. D-lactate transport via proton symport (periplasm)
   H+ [extracellular space] + D-Lactate [extracellular space] <-> H+ [cytosol] + D-Lactate [cytosol]
   MetaNetX MNXR97838

16. Copper transport via ABC system
   H2O [cytosol] + ATP [cytosol] + Cu2+ [extracellular space] -> ADP [cytosol] + Phosphate [cytosol] + Cu2+ [cytosol] + H+ [cytosol]
   MetaNetX MNXR96952

17. Glutathione transport via proton symport
   GSH [extracellular space] + H+ [extracellular space] -> GSH [cytosol] + H+ [cytosol]
   MetaNetX MNXR137062

18. riboflavin transport in via proton symport
   H+ [extracellular space] + Riboflavin [extracellular space] -> H+ [cytosol] + Riboflavin [cytosol]
   MetaNetX MNXR104030

19. folate transport via proton simport
   H+ [extracellular space] + Folate [extracellular space] -> H+ [cytosol] + Folate [cytosol]
   MetaNetX MNXR99612

20. GMP transport via proton symport
   H+ [extracellular space] + GMP [extracellular space] -> H+ [cytosol] + GMP [cytosol]
   MetaNetX MNXR100385

21. ZN2t4
   Zn2+ [cytosol] + H+ [extracellular space] + K+ [extracellular space] <-> Zn2+ [extracellular space] + H+ [cytosol] + K+ [cytosol]
   Genes: bin48.fa_assembly.RAST.CDS.1554 and bin48.fa_assembly.RAST.CDS.1554_mRNA
   MetaNetX MNXR105279

22. Zn2+:proton symport
   Zn2+ [extracellular space] + H+ [extracellular space] -> Zn2+ [cytosol] + H+ [cytosol]
   Genes: bin48.fa_assembly.RAST.CDS.930 and bin48.fa_assembly.RAST.CDS.407 and bin48.fa_assembly.RAST.CDS.930_mRNA and bin48.fa_assembly.RAST.CDS.407_mRNA

23. cytochrome-bd oxidase (2 protons translocated)
   0.5 O2 [cytosol] + 4 H+ [cytosol] + cytochrome-bd-red [cytosol] -> H2O [cytosol] + 2 H+ [extracellular space] + cytochrome-bd-ox [cytosol]
   Genes: bin48.fa_assembly.RAST.CDS.35_mRNA and bin48.fa_assembly.RAST.CDS.34_mRNA and bin48.fa_assembly.RAST.CDS.34 and bin48.fa_assembly.RAST.CDS.35
   MetaNetX MNXR137925

24. cytochrome-bd reductase (ubiquinol: 2 protons)
   Ubiquinol-8 [cytosol] + cytochrome-bd-ox [cytosol] -> 2 H+ [extracellular space] + Ubiquinone-8 [cytosol] + cytochrome-bd-red [cytosol]
   Genes: bin48.fa_assembly.RAST.CDS.35_mRNA and bin48.fa_assembly.RAST.CDS.34_mRNA and bin48.fa_assembly.RAST.CDS.34 and bin48.fa_assembly.RAST.CDS.35
   MetaNetX MNXR137924

25. cytochrome-bd reductase (menaquinol: 2 protons)
   Menaquinol 8 [cytosol] + cytochrome-bd-ox [cytosol] -> 2 H+ [extracellular space] + Menaquinone 8 [cytosol] + cytochrome-bd-red [cytosol]
   Genes: bin48.fa_assembly.RAST.CDS.35_mRNA and bin48.fa_assembly.RAST.CDS.34_mRNA and bin48.fa_assembly.RAST.CDS.34 and bin48.fa_assembly.RAST.CDS.35
   MetaNetX MNXR137926

Subsystem: Transport